# Flagellar assembly - Campylobacter jejuni subsp. jejuni MTVDSCj20
KEGG pathway cjv02040
Organism: Campylobacter jejuni subsp. jejuni MTVDSCj20 (Prokaryotes > Bacteria > Campylobacterota > Campylobacter)
Derived from the reference map by orthology, which does not show that the pathway is active here.
Class: Cellular Processes > Cell motility

[Genes]
fliE (MTVDSCj20_0543): flagellar proximal rod protein FliE [K02408]
fliF (MTVDSCj20_0290): flagellar MS-ring protein FliF [K02409]
fliG (MTVDSCj20_0291): flagellar motor switch protein FliG [K02410]
fliH (MTVDSCj20_0292): flagellar assembly protein [K02411]
fliI (MTVDSCj20_0187): flagellum-specific ATP synthase [K02412; EC 7.4.2.8]
fliK (MTVDSCj20_0049): flagellar hook-length control protein [K02414]
fliL (MTVDSCj20_1384): flagellar basal body-associated protein [K02415]
fliM (MTVDSCj20_0058): flagellar motor switch protein [K02416]
fliY (MTVDSCj20_0057): flagellar motor switch protein [K02417]
fliN (MTVDSCj20_0323): flagellar motor switch protein [K02417]
fliP (MTVDSCj20_0825): flagellar biosynthesis protein [K02419]
fliQ (MTVDSCj20_1640): flagellar basal body protein [K02420]
fliR (MTVDSCj20_1184): flagellar biosynthetic protein [K02421]
flhA (MTVDSCj20_0878): flagellar biosynthetic protein [K02400]
flhB (MTVDSCj20_0307): flagellar biosynthetic protein [K02401]
flgA (MTVDSCj20_0778): flagella basal body P-ring formation protein [K02386]
flgB (MTVDSCj20_0545): flagellar proximal rod protein FlgB [K02387]
flgC (MTVDSCj20_0544): flagellar proximal rod protein FlgC [K02388]
flgD (MTVDSCj20_0050): flagellar hook assembly protein FlgD [K02389]
flgE (MTVDSCj20_0051): flagellar hook protein [K02390]
flgE2 (MTVDSCj20_1695): flagellar hook protein, epsilonproteobacterial variant [K02390]
flgG2 (MTVDSCj20_0719): flagellar basal body rod protein FlgG [K02391]
flgG (MTVDSCj20_0720): flagellar basal body rod protein FlgG [K02392]
flgH (MTVDSCj20_0710): flagellar L-ring protein FlgH [K02393]
flgI (MTVDSCj20_1428): flagellar P-ring protein FlgI [K02394]
MTVDSCj20_1429: hypothetical protein, possible flagellar protein FlgJ [K02395]
flgK (MTVDSCj20_1432): flagellar hook-associated protein FlgK [K02396]
flgL (MTVDSCj20_0882): flagellar hook-associated protein FlgL [K02397]
MTVDSCj20_1028: hypothetical lipoprotein (DUF400 domain) [K09860]
MTVDSCj20_1027: hypothetical protein [K24346]
flaC (MTVDSCj20_0742): flagellin [K02406]
flaB (MTVDSCj20_1317): flagellin [K02406]
flaA (MTVDSCj20_1318): flagellin [K02406]
fliD (MTVDSCj20_0565): flagellar filament cap protein FliD [K02407]
fliS (MTVDSCj20_0566): flagellar protein FliS [K02422]
motA (MTVDSCj20_0309): flagellar motor protein [K02556]
motB (MTVDSCj20_0308): flagellar motor protein [K02557]
rpoD (MTVDSCj20_1002): RNA polymerase sigma70 factor [K03086]
rpoN (MTVDSCj20_0683): RNA polymerase sigma54 factor [K03092]
fliA (MTVDSCj20_0059): RNA polymerase sigma factor for flagellar operon, sigmaF [K02405]
